# Quorum sensing - Francisella tularensis subsp. tularensis SCHU S4 NR-28534
KEGG pathway ftq02024
Organism: Francisella tularensis subsp. tularensis SCHU S4 NR-28534 (Prokaryotes > Bacteria > other Gammaproteobacteria > Francisella)
Derived from the reference map by orthology, which does not show that the pathway is active here.
Class: Cellular Processes > Cellular community - prokaryotes

Interactions and regulation (reference wiring, genes placed by orthology)
RO31_0104 [qseC] activates RO31_1830 [qseB] by phosphorylation.

Genes
hfq (RO31_0719): RNA chaperone Hfq [K03666]
trpE (RO31_2144): anthranilate synthase component I [K01657; EC 4.1.3.27]
RO31_1086: glutamine amidotransferase of anthranilate synthase/aminodeoxychorismate synthase family protein [K01658; EC 4.1.3.27]
RO31_2143: glutamine amidotransferase of anthranilate synthase/aminodeoxychorismate synthase family protein [K01658; EC 4.1.3.27]
RO31_1107: 3-deoxy-7-phosphoheptulonate synthase [K01626; EC 2.5.1.54]
RO31_0104: his Kinase A domain protein [K07645; EC 2.7.13.3]
RO31_1830: transcriptional regulatory, C terminal family protein [K07666]
RO31_2047: glutamate decarboxylase [K01580; EC 4.1.1.15]
RO31_0416: amino acid permease family protein [K20265]
RO31_0543: amino acid permease family protein [K20265]
RO31_1114: amino acid permease family protein [K20265]
RO31_1783: amino acid permease family protein [K20265]
RO31_1459: AMP-binding enzyme family protein [K01897; EC 6.2.1.3]
RO31_1792: AMP-binding enzyme family protein [K01897; EC 6.2.1.3]
RO31_1156: ferric uptake regulator family protein [K09823]
ribD (RO31_1970): riboflavin biosynthesis protein RibD [K11752; EC 3.5.4.26, 1.1.1.193]
RO31_1463: outer membrane efflux family protein [K18139]
RO31_0137: bacterial extracellular solute-binding s, 5 Middle family protein [K15580]
oppB (RO31_0139): oligopeptide transport system permease protein oppB [K15581]
RO31_0141: binding--dependent transport system inner membrane component family protein [K15582]
RO31_0142: oligopeptide/dipeptide ABC transporter, ATP-binding, C-terminal domain protein [K15583]
RO31_0143: oligopeptide/dipeptide ABC transporter, ATP-binding, C-terminal domain protein [K10823]
yidC (RO31_0268): membrane protein insertase, YidC/Oxa1 family, N-terminal domain [K03217]
secE (RO31_0161): preprotein translocase, SecE subunit [K03073]
secG (RO31_0086): preprotein translocase, SecG subunit [K03075]
secY (RO31_0384): preprotein translocase, SecY subunit [K03076]
yajC (RO31_1295): preprotein translocase, YajC subunit [K03210]
secA (RO31_0883): preprotein translocase, SecA subunit [K03070; EC 7.4.2.8]
ftsY (RO31_0135): signal recognition particle-docking protein FtsY [K03110]
RO31_1762: protein-export chaperone SecB [K03071]
RO31_2080: protein-export chaperone SecB [K03071]
ffh (RO31_1108): signal recognition particle protein [K03106; EC 3.6.5.4]
RO31_0255: phosphoesterase family protein [K01114; EC 3.1.4.3]
